Cardiolipin Biosynthesis CL(16:0/18:0/16:1(9Z)/22:5(4Z,7Z,10Z,13Z,16Z)) (SMP0318211)

Organism: Mus musculus
Category: Metabolite Pathway / Metabolic

Summary:
Cardiolipin (CL) is an important component of the inner mitochondrial membrane where it constitutes about 20% of the total lipid composition. It is essential for the optimal function of numerous enzymes that are involved in mitochondrial energy metabolism (Wikipedia). Cardiolipin biosynthesis occurs mainly in the mitochondria, but there also exists an alternative synthesis route for CDP-diacylglycerol that takes place in the endoplasmic reticulum. This second route may supplement this pathway. All membrane-localized enzymes are coloured dark green in the image. First, dihydroxyacetone phosphate (or glycerone phosphate) from glycolysis is used by the cytosolic enzyme glycerol-3-phosphate dehydrogenase [NAD(+)] to synthesize sn-glycerol 3-phosphate. Second, the mitochondrial outer membrane enzyme glycerol-3-phosphate acyltransferase esterifies an acyl-group to the sn-1 position of sn-glycerol 3-phosphate to form 1-acyl-sn-glycerol 3-phosphate (lysophosphatidic acid or LPA). Third, the enzyme 1-acyl-sn-glycerol-3-phosphate acyltransferase converts LPA into phosphatidic acid (PA or 1,2-diacyl-sn-glycerol 3-phosphate) by esterifying an acyl-group to the sn-2 position of the glycerol backbone. PA is then transferred to the inner mitochondrial membrane to continue cardiolipin synthesis. Fourth, magnesium-dependent phosphatidate cytidylyltransferase catalyzes the conversion of PA into CDP-diacylglycerol. Fifth, CDP-diacylglycerol--glycerol-3-phosphate 3-phosphatidyltransferase synthesizes phosphatidylglycerophosphate (PGP). Sixth, phosphatidylglycerophosphatase and protein-tyrosine phosphatase dephosphorylates PGP to form phosphatidylglycerol (PG). Last, cardiolipin synthase catalyzes the synthesis of cardiolipin by transferring a phosphatidyl group from a second CDP-diacylglycerol to PG. It requires a divalent metal cation cofactor.

Reactions among these elements:
1. Dihydroxyacetone phosphate + NADH => Glycerol 3-phosphate + NAD; enzyme: Glycerol-3-phosphate dehydrogenase [NAD(+)], cytoplasmic (Gpd1)
2. LysoPA(16:0/0:0) + Stearoyl-CoA => PA(16:0/18:0) + Coenzyme A; enzyme: 1-Acyl-sn-glycerol-3-phosphate acyltransferase epsilon (Agpat5)
3. Cytidine triphosphate + PA(16:0/18:0) => Pyrophosphate + CDP-DG(16:0/18:0); enzyme: Phosphatidate cytidylyltransferase 2 (Cds2)
4. CDP-DG(16:0/18:0) + Glycerol 3-phosphate => PGP(16:0/18:0) + Cytidine monophosphate; enzyme: CDP-diacylglycerol--glycerol-3-phosphate 3-phosphatidyltransferase, mitochondrial (Pgs1)

Proteins:
Glycerol-3-phosphate dehydrogenase [NAD(+)], cytoplasmic (Gpd1, P13707); Glycerol-3-phosphate dehydrogenase [NAD(+)], cytoplasmic (Gpd1, Q5DTS5); 1-Acyl-sn-glycerol-3-phosphate acyltransferase epsilon (Agpat5, Q9D1E8); 1-acyl-sn-glycerol-3-phosphate acyltransferase epsilon (Agpat5, Q8CGN6); Phosphatidate cytidylyltransferase 2 (Cds2, Q99L43); Phosphatidate cytidylyltransferase 2 (Cds2, Q6NSU1); CDP-diacylglycerol--glycerol-3-phosphate 3-phosphatidyltransferase, mitochondrial (Pgs1, Q8BHF7); CDP-diacylglycerol--glycerol-3-phosphate 3-phosphatidyltransferase, mitochondrial (Pgs1, Q8R4R7); Phosphatidylglycerophosphatase and protein-tyrosine phosphatase 1 (Ptpmt1, Q66GT5); Phosphatidylglycerophosphatase and protein-tyrosine phosphatase 1 (Ptpmt1, Q9D622); Glycerol-3-phosphate acyltransferase; Cardiolipin synthase

Genes in the diagram:
Gpam, Crls1

Metabolites:
CDP-DG(16:0/18:0); CDP-DG(16:1(9Z)/22:5(4Z,7Z,10Z,13Z,16Z)); Coenzyme A; Cytidine monophosphate; Cytidine triphosphate; Dihydroxyacetone phosphate; Glycerol 3-phosphate; Hydrogen Ion; LysoPA(16:0/0:0); NAD; NADH; PA(16:0/18:0); PG(16:0/16:0); PGP(16:0/18:0); Phosphate; Pyrophosphate; Stearoyl-CoA; Water

References:
PMID 3027100, PMID 3755721, PMID 3015943, PMID 1721057, PMID 16682971, PMID 16141072